AGORA2 Staphylococcus aureus M1257: Citric acid cycle
Organism: Staphylococcus aureus M1257
21 reactions and 21 genes.

- Citrate <-> cis-Aconitate + H2O in the cytosol. aconitase (half-reaction A, Citrate hydro-lyase) (EC 4.2.1.3), encoded by U7I_RS10235 and unknown gene.
- cis-Aconitate + H2O <-> Isocitrate in the cytosol. aconitase (half-reaction B, Isocitrate hydro-lyase) (EC 4.2.1.3), encoded by U7I_RS10235 and unknown gene.
- Isocitrate + NAD+ -> 2-Oxoglutarate + CO2 + NADH in the cytosol. isocitrate dehydrogenase NAD irreversible, no gene assigned.
- CO2 + Reduced ferredoxin + Succinyl-CoA <-> 2-Oxoglutarate + CoA + Oxidized ferredoxin + H+ in the cytosol. 2-oxoglutarate synthase (rev) (EC 1.2.7.3), encoded by U7I_RS09930 or U7I_RS09935.
- 2-Oxoglutarate + H+ + Thiamine diphosphate -> 3-Carboxy-1-hydroxypropyl-ThPP + CO2 in the cytosol. 2-oxoglutarate dehydrogenase (EC 1.2.4.2), encoded by 1158482.3.1302_12.peg or 1158482.3.1303_11.peg.
- 3-Carboxy-1-hydroxypropyl-ThPP + lipoamide <-> S-Succinyldihydrolipoamide + Thiamine diphosphate in the cytosol. 3-Carboxy-1-hydroxypropyl-ThPP:lipoamide (EC 1.2.4.2), encoded by 1158482.3.1302_12.peg or 1158482.3.1303_11.peg.
- Isocitrate + NADP+ -> 2-Oxoglutarate + CO2 + NADPH in the cytosol. Isocitrate Dehydrogenase (NADP) (EC 1.1.1.42), encoded by 1158482.3.1580_7.peg.
- Citrate + CoA + H+ <-> Acetyl-CoA + H2O + Oxaloacetate in the cytosol. Oxaloacetate synthase, reversible (EC 2.3.3.1, 2.3.3.3, 4.1.3.7), encoded by 1158482.3.1581.peg.
- L-malate + NAD+ <-> H+ + NADH + Oxaloacetate in the cytosol. Malate Dehydrogenase (EC 1.1.1.299, 1.1.1.37), encoded by 1158482.3.184_38.peg.
- ATP + Oxaloacetate -> ADP + CO2 + Phosphoenolpyruvate in the cytosol. phosphoenolpyruvate carboxykinase (EC 4.1.1.49), encoded by 1158482.3.1677_20.peg.
- FADH2 + Ubiquinone-8 <-> FAD + Ubiquinol-8 in the cytosol. succinate dehyrdogenase (EC 1.3.99.1), encoded by (U7I_RS09215 and U7I_RS09220) or U7I_RS09210.
- Fumarate + Ubiquinol-8 -> Ubiquinone-8 + Succinate in the cytosol. fumarate reductase (EC 1.3.99.1), no gene assigned.
- FAD + Succinate <-> FADH2 + Fumarate in the cytosol. succinate dehydrogenase (EC 1.3.5.2), encoded by U7I_RS09210 and U7I_RS09215 and U7I_RS09220.
- Fumarate + H2O <-> L-malate in the cytosol. Fumarase (EC 4.2.1.2), encoded by 1158482.3.1738_36.peg.
- FAD + L-malate -> FADH2 + Oxaloacetate in the cytosol. (S)-Malate:FAD oxidoreductase, irreversible, encoded by U7I_RS15310 or U7I_RS16480.
- L-malate + Ubiquinone-8 -> Oxaloacetate + Ubiquinol-8 in the cytosol. Malate dehydrogenase (ubiquinone 8 as acceptor) (EC 1.1.5.4), encoded by 1158482.3.2234_40.peg.
- L-malate + Menaquinone 8 -> Menaquinol 8 + Oxaloacetate in the cytosol. Malate dehydrogenase (menaquinone 8 as acceptor) (EC 1.1.5.4), encoded by 1158482.3.2234_40.peg.
- Ubiquinone-8 + Succinate -> Fumarate + Ubiquinol-8 in the cytosol. succinate dehydrogenase (irreversible) (EC 1.3.5.2), encoded by 1158482.3.1033_32.peg or 1158482.3.1034_27.peg or 1158482.3.1035_28.peg.
- Menaquinone 8 + Succinate -> Fumarate + Menaquinol 8 in the cytosol. succinate dehydrogenase (irreversible) (menaquinone8), encoded by 1158482.3.1033_32.peg or 1158482.3.1034_27.peg or 1158482.3.1035_28.peg.
- ATP + CoA + Succinate <-> ADP + phosphate + Succinyl-CoA in the cytosol. succinyl-CoA synthetase (ADP-forming) (EC 6.2.1.5), encoded by 1158482.3.1135_21.peg or 1158482.3.1136_20.peg.
- dihydrolipoamide + Succinyl-CoA -> S-Succinyldihydrolipoamide + CoA in the cytosol. succinyl-CoA:enzyme N6-(dihydrolipoyl)lysine S-succinyltransferase, irreversible, encoded by 1158482.3.1302_12.peg or 1158482.3.1303_11.peg.

Genes: 1158482.3.1302_12.peg, 1158482.3.1303_11.peg, U7I_RS10235, 1158482.3.1738_36.peg, 1158482.3.1580_7.peg, U7I_RS15310, U7I_RS16480, 1158482.3.184_38.peg, 1158482.3.2234_40.peg, 1158482.3.1581.peg, U7I_RS09930, U7I_RS09935, 1158482.3.1677_20.peg, U7I_RS09210, U7I_RS09215, U7I_RS09220, 1158482.3.1033_32.peg, 1158482.3.1034_27.peg, 1158482.3.1035_28.peg, 1158482.3.1135_21.peg, 1158482.3.1136_20.peg